# Chloroalkane and chloroalkene degradation - Riemerella anatipestifer CH3
KEGG pathway rat00625
Organism: Riemerella anatipestifer CH3 (Prokaryotes > Bacteria > Bacteroidota > Riemerella)
Derived from the reference map by orthology, which does not show that the pathway is active here.
Class: Metabolism > Xenobiotics biodegradation and metabolism

[Reactions]
* Chloroacetaldehyde => Chloroacetic acid. Chloroacetaldehyde + NAD+ + H2O <=> Chloroacetic acid + NADH + H+ (R05286, EC 1.2.1.3). Catalysed by aldehyde dehydrogenase (NAD+): M949_1319.
* trans-3-Chloroallyl aldehyde => trans-3-Chloroacrylic acid. trans-3-Chloroallyl aldehyde + H2O <=> trans-3-Chloroacrylic acid + 2 H+ (R05237, EC 1.2.1.3). Catalysed by aldehyde dehydrogenase (NAD+): M949_1319.
* cis-3-Chloroallyl aldehyde => cis-3-Chloroacrylic acid. cis-3-Chloroallyl aldehyde + H2O <=> cis-3-Chloroacrylic acid + 2 H+ (R05238, EC 1.2.1.3). Catalysed by aldehyde dehydrogenase (NAD+): M949_1319.
